A KEGG organism pathway
Organism: Salmonella enterica subsp. enterica serovar Paratyphi C (Prokaryotes > Bacteria > Enterobacteria > Salmonella) (part 8 of 10)
Derived from the reference map by orthology, which does not show that the pathway is active here.

Further reactions
* 3',5'-Cyclic AMP <=> AMP. 3',5'-Cyclic AMP + H2O <=> AMP (R00191, EC 3.1.4.53). Catalysed by 3',5'-cyclic-AMP phosphodiesterase: icc (SPC_3257).
* dATP <=> dADP. dATP + Pyruvate <=> dADP + Phosphoenolpyruvate (R01138, EC 2.7.1.40). Catalysed by pyruvate kinase: pykA, pykF.
* dADP <=> dAMP. ATP + dAMP <=> ADP + dADP (R01547, EC 2.7.4.3). Catalysed by adenylate kinase: adk.
* dAMP <=> Deoxyadenosine. dAMP + H2O <=> Deoxyadenosine + Orthophosphate (R02088, EC 3.1.3.5, 3.1.3.89). Catalysed by 5'-nucleotidase: nagD; 5'/3'-nucleotidase: surE; 5'-deoxynucleotidase: SPC_1376; 5'-nucleotidase / UDP-sugar diphosphatase: ushA.
* Deoxyadenosine <=> Deoxyinosine. Deoxyadenosine + H2O <=> Deoxyinosine + Ammonia (R02556, EC 3.5.4.4). Catalysed by adenosine deaminase: add.
* Deoxyadenosine <=> Adenine. Deoxyadenosine + Orthophosphate <=> Adenine + 2-Deoxy-D-ribose 1-phosphate (R02557, EC 2.4.2.1). Catalysed by purine-nucleoside phosphorylase: xapA; purine-nucleoside phosphorylase: deoD.
* ATP <=> dATP. ATP + Formate <=> dATP + CO2 + H2O (R11634, EC 1.1.98.6). Catalysed by ribonucleoside-triphosphate reductase (formate): nrdD.
* Sulfite <=> Hydrogen sulfide. Sulfite + 3 NADH + 3 H+ <=> Hydrogen sulfide + 3 NAD+ + 3 H2O (R10146). Catalysed by anaerobic sulfite reductase subunit C: asrC; anaerobic sulfite reductase subunit A: asrA; anaerobic sulfite reductase subunit B: asrB.
* Dimethyl sulfide <=> Dimethyl sulfoxide. Dimethyl sulfide + Menaquinone + H2O <=> Dimethyl sulfoxide + Menaquinol (R09501, EC 1.8.5.3). Catalysed by anaerobic dimethyl sulfoxide reductase subunit A: dmsA (SPC_0964), dmsA (SPC_4368); anaerobic dimethyl sulfoxide reductase subunit B: dmsB (SPC_0965), dmsB (SPC_4369); anaerobic dimethyl sulfoxide reductase subunit C: dmsC (SPC_0966), dmsC (SPC_4370).
* L-Methionine <=> L-Methionine S-oxide. L-Methionine + Thioredoxin disulfide + H2O <=> L-Methionine S-oxide + Thioredoxin (R02025, EC 1.8.4.14). Catalysed by L-methionine (R)-S-oxide reductase: SPC_1882.
* Cob(I)yrinate a,c diamide <=> Adenosyl cobyrinate a,c diamide. Cob(I)yrinate a,c diamide + ATP <=> Adenosyl cobyrinate a,c diamide + Triphosphate (R05220, EC 2.5.1.17). Catalysed by cob(I)alamin adenosyltransferase: btuR.
* 1-(5'-Phosphoribosyl)-5-amino-4-imidazolecarboxamide <=> 5-Amino-4-imidazolecarboxyamide. 1-(5'-Phosphoribosyl)-5-amino-4-imidazolecarboxamide + Diphosphate <=> 5-Amino-4-imidazolecarboxyamide + 5-Phospho-alpha-D-ribose 1-diphosphate (R04378, EC 2.4.2.7). Catalysed by adenine phosphoribosyltransferase: apt.
* IMP <=> Inosine. ATP + Inosine <=> ADP + IMP (R01131, EC 2.7.1.73). Catalysed by inosine kinase: gsk.
* Hypoxanthine <=> Deoxyinosine. Deoxyinosine + Orthophosphate <=> Hypoxanthine + 2-Deoxy-D-ribose 1-phosphate (R02748, EC 2.4.2.1). Catalysed by purine-nucleoside phosphorylase: xapA; purine-nucleoside phosphorylase: deoD.
* IMP <=> Hypoxanthine. IMP + Diphosphate <=> Hypoxanthine + 5-Phospho-alpha-D-ribose 1-diphosphate (R01132, EC 2.4.2.8). Catalysed by hypoxanthine phosphoribosyltransferase: hpt.
* IMP <=> GMP. IMP + Ammonia + NADP+ <=> GMP + NADPH + H+ (R01134, EC 1.7.1.7). Catalysed by GMP reductase: guaC (SPC_0152).
* Dimethylallyl diphosphate <=> tRNA containing 6-isopentenyladenosine. Dimethylallyl diphosphate + tRNA adenine <=> Diphosphate + tRNA containing 6-isopentenyladenosine (R01122, EC 2.5.1.75). Catalysed by tRNA dimethylallyltransferase: miaA (SPC_4507).
* 3-Methyl-2-oxobutanoic acid <=> L-Valine. L-Valine + Pyruvate <=> 3-Methyl-2-oxobutanoic acid + L-Alanine (R01215, EC 2.6.1.66). Catalysed by valine--pyruvate aminotransferase: avtA (SPC_3745); alanine-synthesizing transaminase: yfbQ.
* 2-Oxobutanoate <=> Propanoyl-CoA. 2-Oxobutanoate + CoA <=> Propanoyl-CoA + Formate (R06987, EC 2.3.1.54). Catalysed by formate C-acetyltransferase: pflB, tdcE.
* alpha-D-Glucose <=> D-Fructose (R00878, EC 5.3.1.5). Catalysed by xylose isomerase: SPC_3669, xylA (SPC_3740).
* D-Fructose <=> D-Fructose 6-phosphate. ATP + D-Fructose <=> ADP + D-Fructose 6-phosphate (R00760, EC 2.7.1.4). Catalysed by fructokinase: yajF (SPC_0403).
* D-Fructose 1-phosphate <=> Glycerone phosphate. D-Fructose 1-phosphate <=> Glycerone phosphate + D-Glyceraldehyde (R02568, EC 4.1.2.13). Catalysed by fructose-bisphosphate aldolase, class II: fba; fructose-bisphosphate aldolase, class I: fbaB.
* D-Fructose 1-phosphate <=> D-Fructose 1,6-bisphosphate. ATP + D-Fructose 1-phosphate <=> ADP + D-Fructose 1,6-bisphosphate (R13203, EC 2.7.1.56). Catalysed by 1-phosphofructokinase: fruK (SPC_1496).
* D-Mannose <=> D-Mannose 6-phosphate. Protein N(pi)-phospho-L-histidine + D-Mannose <=> Protein histidine + D-Mannose 6-phosphate (R02630, EC 2.7.1.191). Catalysed by mannose PTS system EIIAB component: manX (SPC_1899); mannose PTS system EIIC component: manY (SPC_1898); mannose PTS system EIID component: manZ (SPC_1897).
* D-Fructose <=> D-Fructose 1-phosphate. Protein N(pi)-phospho-L-histidine + D-Fructose <=> Protein histidine + D-Fructose 1-phosphate (R03232, EC 2.7.1.202). Catalysed by fructose PTS system EIIBC or EIIC component: fruA (SPC_1497).
* alpha-D-Glucose <=> beta-D-Glucose (R01602, EC 5.1.3.3). Catalysed by aldose 1-epimerase: galM, yihR.
* beta-D-Glucose <=> beta-D-Glucose 6-phosphate. ATP + beta-D-Glucose <=> ADP + beta-D-Glucose 6-phosphate (R01600, EC 2.7.1.2). Catalysed by glucokinase: glk.
* alpha-D-Glucose 6-phosphate <=> alpha-D-Glucose. Protein N(pi)-phospho-L-histidine + D-Glucose <=> Protein histidine + alpha-D-Glucose 6-phosphate (R02738, EC 2.7.1.199). Catalysed by sugar PTS system EIIA component: crr (SPC_1226); glucose PTS system EIICB or EIICBA component: ptsG (SPC_2543).
* CTP <=> CMP. CTP + H2O <=> CMP + Diphosphate (R00515, EC 3.6.1.65, 3.6.1.9, 3.6.1.-). Catalysed by nucleoside triphosphate diphosphatase: mazG; nucleoside triphosphate pyrophosphatase: maf (SPC_3441); (d)CTP diphosphatase: SPC_2431.
* CMP <=> Cytosine. CMP + H2O <=> Cytosine + D-Ribose 5-phosphate (R00510, EC 3.2.2.10). Catalysed by pyrimidine/purine-5'-nucleotide nucleosidase: ygdH.
* CMP <=> Cytidine. CMP + H2O <=> Cytidine + Orthophosphate (R00511, EC 3.1.3.5, 3.1.3.-). Catalysed by 5'-nucleotidase: nagD; 5'/3'-nucleotidase: surE; pyrimidine 5'-nucleotidase: yjjG (SPC_4695); 5'-nucleotidase / UDP-sugar diphosphatase: ushA.
* Cytidine <=> Uridine. Cytidine + H2O <=> Uridine + Ammonia (R01878, EC 3.5.4.5). Catalysed by cytidine deaminase: cdd (SPC_1519).
* Uridine <=> Uracil. Uridine + H2O <=> Uracil + D-Ribose (R01080, EC 3.2.2.3, 3.2.2.8). Catalysed by pyrimidine-specific ribonucleoside hydrolase: ybeK (SPC_0678); non-specific riboncleoside hydrolase: yaaF (SPC_0055).
* Uracil <=> Cytosine. Cytosine + H2O <=> Uracil + Ammonia (R00974, EC 3.5.4.1). Catalysed by cytosine/creatinine deaminase: codA (SPC_3404).
* Cytidine <=> Cytosine. Cytidine + H2O <=> Cytosine + D-Ribose (R02137, EC 3.2.2.8). Catalysed by pyrimidine-specific ribonucleoside hydrolase: ybeK; non-specific riboncleoside hydrolase: yaaF.
* Cytidine <=> Cytosine. Cytidine + Orthophosphate <=> Cytosine + alpha-D-Ribose 1-phosphate (R02296, EC 2.4.2.2). Catalysed by purine/pyrimidine-nucleoside phosphorylase: yaiE.
* CMP <=> Cytidine. ATP + Cytidine <=> ADP + CMP (R00513, EC 2.7.1.48). Catalysed by uridine kinase: udk (SPC_1598).
* CMP <=> Cytidine. UTP + Cytidine <=> UDP + CMP (R00516). Catalysed by uridine kinase: udk.
* CMP <=> Cytidine. GTP + Cytidine <=> GDP + CMP (R00517, EC 2.7.1.48). Catalysed by uridine kinase: udk.
* CMP <=> Cytidine. dATP + Cytidine <=> dADP + CMP (R01548). Catalysed by uridine kinase: udk.
* CMP <=> Cytidine. dGTP + Cytidine <=> dGDP + CMP (R02091). Catalysed by uridine kinase: udk.
* CMP <=> Cytidine. dCTP + Cytidine <=> dCDP + CMP (R02371). Catalysed by uridine kinase: udk.
* CMP <=> Cytidine. dUTP + Cytidine <=> dUDP + CMP (R02372). Catalysed by uridine kinase: udk.
* CDP <=> CMP. ATP + CMP <=> ADP + CDP (R00512, EC 2.7.4.25). Catalysed by CMP/dCMP kinase: cmk (SPC_0979).
* dCTP <=> dCMP. dCTP + H2O <=> dCMP + Diphosphate (R01668, EC 3.6.1.65). Catalysed by (d)CTP diphosphatase: SPC_2431.
* dCTP <=> dUTP. dCTP + H2O <=> dUTP + Ammonia (R02325, EC 3.5.4.13). Catalysed by dCTP deaminase: dcd (SPC_1599).
* dUDP <=> dUMP. ATP + dUMP <=> ADP + dUDP (R02098, EC 2.7.4.9). Catalysed by dTMP kinase: tmk.
* dUTP <=> UTP. UTP + Formate <=> dUTP + CO2 + H2O (R11635, EC 1.1.98.6). Catalysed by ribonucleoside-triphosphate reductase (formate): nrdD.
* CTP <=> dCTP. CTP + Formate <=> dCTP + CO2 + H2O (R11636, EC 1.1.98.6). Catalysed by ribonucleoside-triphosphate reductase (formate): nrdD.
* Glutaconyl-1-CoA <=> Crotonoyl-CoA. Glutaconyl-1-CoA <=> Crotonoyl-CoA + CO2 (R03028, EC 1.3.8.6, 7.2.4.5). Catalysed by carboxybiotin decarboxylase: oadB.
* D-Lysine <=> Cadaverine. D-Lysine <=> Cadaverine + CO2 (R12305, EC 4.1.1.116). Catalysed by D-ornithine/D-lysine decarboxylase: SPC_1346.
* L-Serine <=> D-Serine (R00589, EC 5.1.1.10). Catalysed by amino-acid racemase: ygeA.
* D-Serine <=> Pyruvate. D-Serine <=> Pyruvate + Ammonia (R00221, EC 4.3.1.18). Catalysed by D-serine dehydratase: dsdA (SPC_3885).
* L-Serine <=> Dehydroalanine. L-Serine <=> Dehydroalanine + H2O (R00590, EC 4.3.1.17). Catalysed by L-serine dehydratase: sdhL, sdaA, sdaB, tdcG.
* L-Serine <=> 5,10-Methylenetetrahydromethanopterin. L-Serine + 5,6,7,8-Tetrahydromethanopterin <=> 5,10-Methylenetetrahydromethanopterin + Glycine + H2O (R09099, EC 2.1.2.1). Catalysed by glycine hydroxymethyltransferase: glyA.
* D-Glycerate <=> 2-Hydroxy-3-oxopropanoate. D-Glycerate + NAD+ <=> 2-Hydroxy-3-oxopropanoate + NADH + H+ (R01745, EC 1.1.1.60). Catalysed by 2-hydroxy-3-oxopropionate reductase: garR (SPC_0534), garR (SPC_3324).
* D-Glycerate <=> 2-Hydroxy-3-oxopropanoate. D-Glycerate + NADP+ <=> 2-Hydroxy-3-oxopropanoate + NADPH + H+ (R01747, EC 1.1.1.60). Catalysed by 2-hydroxy-3-oxopropionate reductase: garR.
* Chitobiose <=> N-Acetyl-D-glucosamine. Chitobiose + H2O <=> 2 N-Acetyl-D-glucosamine (R00022, EC 3.2.1.52). Catalysed by beta-N-acetylhexosaminidase: nagZ (SPC_2537).
* Uroporphyrinogen I <=> Coproporphyrinogen I. Uroporphyrinogen I <=> Coproporphyrinogen I + 4 CO2 (R04972, EC 4.1.1.37). Catalysed by uroporphyrinogen decarboxylase: hemE.
* Heme <=> Heme O. Heme + H2O + trans,trans-Farnesyl diphosphate <=> Heme O + Diphosphate (R07411, EC 2.5.1.141). Catalysed by heme o synthase: cyoE (SPC_0452).
* Hydroxyproline <=> L-1-Pyrroline-3-hydroxy-5-carboxylate. Hydroxyproline + NAD+ <=> L-1-Pyrroline-3-hydroxy-5-carboxylate + NADH + H+ (R03291, EC 1.5.1.2). Catalysed by pyrroline-5-carboxylate reductase: proC.
* Hydroxyproline <=> L-1-Pyrroline-3-hydroxy-5-carboxylate. Hydroxyproline + NADP+ <=> L-1-Pyrroline-3-hydroxy-5-carboxylate + NADPH + H+ (R03293, EC 1.5.1.2). Catalysed by pyrroline-5-carboxylate reductase: proC.
* alpha-D-Ribose 1-phosphate <=> D-Ribose 5-phosphate (R01057, EC 5.4.2.2, 5.4.2.7). Catalysed by phosphoglucomutase: pgm; phosphopentomutase: deoB (SPC_4705).
* UMP <=> UTP. UTP + H2O <=> UMP + Diphosphate (R00662, EC 3.6.1.9, 3.6.1.-). Catalysed by nucleoside triphosphate diphosphatase: mazG; nucleoside triphosphate pyrophosphatase: maf; UTP pyrophosphatase: ygjP (SPC_3297).
* UMP <=> Uridine. UMP + H2O <=> Uridine + Orthophosphate (R00963, EC 3.1.3.5, 3.1.3.-). Catalysed by 5'-nucleotidase: nagD; 5'/3'-nucleotidase: surE; pyrimidine 5'-nucleotidase: yjjG; 5'-nucleotidase / UDP-sugar diphosphatase: ushA.
* UMP <=> Uracil. UMP + Diphosphate <=> Uracil + 5-Phospho-alpha-D-ribose 1-diphosphate (R00966, EC 2.4.2.9). Catalysed by uracil phosphoribosyltransferase: upp (SPC_1159).
* UMP <=> Uridine. UTP + Uridine <=> UDP + UMP (R00967). Catalysed by uridine kinase: udk.
* UMP <=> Uridine. GTP + Uridine <=> GDP + UMP (R00968, EC 2.7.1.48). Catalysed by uridine kinase: udk.
* UMP <=> Uridine. ITP + Uridine <=> IDP + UMP (R00970). Catalysed by uridine kinase: udk.
* UMP <=> Uridine. dGTP + Uridine <=> dGDP + UMP (R01880). Catalysed by uridine kinase: udk.
* UMP <=> Uridine. dTTP + Uridine <=> dTDP + UMP (R02097). Catalysed by uridine kinase: udk.
* UMP <=> Uridine. dCTP + Uridine <=> dCDP + UMP (R02327). Catalysed by uridine kinase: udk.
* UMP <=> Uridine. dUTP + Uridine <=> dUDP + UMP (R02332). Catalysed by uridine kinase: udk.
* UMP <=> Uracil. UMP + H2O <=> Uracil + D-Ribose 5-phosphate (R12955, EC 3.2.2.10). Catalysed by pyrimidine/purine-5'-nucleotide nucleosidase: ygdH.
* Riboflavin <=> FMN. FMN + H2O <=> Riboflavin + Orthophosphate (R00548, EC 3.1.3.102, 3.1.3.2). Catalysed by acid phosphatase (class B): aphA (SPC_4310); FMN hydrolase / 5-amino-6-(5-phospho-D-ribitylamino)uracil phosphatase: SPC_0866; FMN hydrolase / 5-amino-6-(5-phospho-D-ribitylamino)uracil phosphatase: yigB.
* Thiamin diphosphate <=> Thiamin monophosphate. Thiamin diphosphate + H2O <=> Thiamin monophosphate + Orthophosphate (R00615, EC 3.6.1.-). Catalysed by ribosome biogenesis GTPase / thiamine phosphate phosphatase: yjeQ.
* Thiamin diphosphate <=> Thiamin triphosphate. Thiamin diphosphate + ADP <=> Thiamin triphosphate + AMP (R11319, EC 2.7.4.3). Catalysed by adenylate kinase: adk.
* Inositol 1-phosphate <=> myo-Inositol. Inositol 1-phosphate + H2O <=> myo-Inositol + Orthophosphate (R01185, EC 3.1.3.25). Catalysed by myo-inositol-1(or 4)-monophosphatase: suhB.
* Menaquinone <=> Menaquinol. Menaquinone + H+ + NADH <=> Menaquinol + NAD+ (R02964, EC 1.6.5.2). Catalysed by NAD(P)H dehydrogenase (quinone): wrbA (SPC_2630); NAD(P)H dehydrogenase (quinone): ytfG (SPC_4550).
* 2-Polyprenyl-6-methoxyphenol <=> 2-Polyprenyl-6-methoxy-1,4-benzoquinone. 2-Polyprenyl-6-methoxyphenol + Oxygen <=> 2-Polyprenyl-6-methoxy-1,4-benzoquinone + H2O (R08773, EC 1.14.13.-). Catalysed by 2-octaprenyl-6-methoxyphenol hydroxylase: visB.
* 2-Polyprenyl-6-methoxy-1,4-benzoquinone <=> 2-Polyprenyl-3-methyl-6-methoxy-1,4-benzoquinone. 2-Polyprenyl-6-methoxy-1,4-benzoquinone + S-Adenosyl-L-methionine <=> 2-Polyprenyl-3-methyl-6-methoxy-1,4-benzoquinone + S-Adenosyl-L-homocysteine (R08774). Catalysed by demethylmenaquinone methyltransferase / 2-methoxy-6-polyprenyl-1,4-benzoquinol methylase: ubiE.
* 2-Polyprenyl-3-methyl-6-methoxy-1,4-benzoquinone <=> 2-Polyprenyl-3-methyl-5-hydroxy-6-methoxy-1,4-benzoquinone. 2-Polyprenyl-3-methyl-6-methoxy-1,4-benzoquinone + Reduced acceptor + Oxygen <=> 2-Polyprenyl-3-methyl-5-hydroxy-6-methoxy-1,4-benzoquinone + Acceptor + H2O (R08775, EC 1.14.13.-). Catalysed by 3-demethoxyubiquinol 3-hydroxylase: yleB.
* Links Ubiquinol and Ubiquinone. 2 Ubiquinol + Oxygen + 4 H+ <=> 2 Ubiquinone + 2 H2O + 4 H+ (R11325, EC 7.1.1.7). Catalysed by cytochrome bd ubiquinol oxidase subunit I: SPC_0370, cydA (SPC_0741), SPC_1938; cytochrome bd ubiquinol oxidase subunit II: SPC_0371, cydB (SPC_0742), appB (SPC_1937).
* Links Ubiquinol and Ubiquinone. 2 Ubiquinol + Oxygen + 8 H+ <=> 2 Ubiquinone + 2 H2O + 8 H+ (R11335, EC 7.1.1.3). Catalysed by cytochrome o ubiquinol oxidase subunit II: cyoA (SPC_0456); cytochrome o ubiquinol oxidase subunit I: cyoB (SPC_0455).
* meso-2,6-Diaminoheptanedioate <=> UDP-N-acetylmuramoyl-L-alanyl-gamma-D-glutamyl-meso-2,6-diaminopimelate. ATP + UDP-N-acetylmuramoyl-L-alanyl-D-glutamate + meso-2,6-Diaminoheptanedioate <=> ADP + Orthophosphate + UDP-N-acetylmuramoyl-L-alanyl-gamma-D-glutamyl-meso-2,6-diaminopimelate (R02788, EC 6.3.2.13). Catalysed by UDP-N-acetylmuramoyl-L-alanyl-D-glutamate--2,6-diaminopimelate ligase: murE (SPC_0132).
* UDP-N-acetylmuramoyl-L-alanyl-gamma-D-glutamyl-meso-2,6-diaminopimelate <=> UDP-N-acetylmuramoyl-L-alanyl-D-glutamyl-6-carboxy-L-lysyl-D-alanyl-D-alanine. ATP + UDP-N-acetylmuramoyl-L-alanyl-gamma-D-glutamyl-meso-2,6-diaminopimelate + D-Alanyl-D-alanine <=> ADP + Orthophosphate + UDP-N-acetylmuramoyl-L-alanyl-D-glutamyl-6-carboxy-L-lysyl-D-alanyl-D-alanine (R04617, EC 6.3.2.10). Catalysed by UDP-N-acetylmuramoyl-tripeptide--D-alanyl-D-alanine ligase: murF (SPC_0133).
* UDP-N-acetylmuramoyl-L-alanyl-D-glutamyl-6-carboxy-L-lysyl-D-alanyl-D-alanine <=> Undecaprenyl-diphospho-N-acetylmuramoyl-L-alanyl-D-glutamyl-meso-2,6-diaminopimeloyl-D-alanyl-D-alanine. UDP-N-acetylmuramoyl-L-alanyl-D-glutamyl-6-carboxy-L-lysyl-D-alanyl-D-alanine + di-trans,poly-cis-Undecaprenyl phosphate <=> UMP + Undecaprenyl-diphospho-N-acetylmuramoyl-L-alanyl-D-glutamyl-meso-2,6-diaminopimeloyl-D-alanyl-D-alanine (R05630, EC 2.7.8.13). Catalysed by phospho-N-acetylmuramoyl-pentapeptide-transferase: mraY (SPC_0134).
* Undecaprenyl-diphospho-N-acetylmuramoyl-L-alanyl-D-glutamyl-meso-2,6-diaminopimeloyl-D-alanyl-D-alanine <=> Undecaprenyl-diphospho-N-acetylmuramoyl-(N-acetylglucosamine)-L-alanyl-D-glutamyl-meso-2,6-diaminopimeloyl-D-alanyl-D-alanine. Undecaprenyl-diphospho-N-acetylmuramoyl-L-alanyl-D-glutamyl-meso-2,6-diaminopimeloyl-D-alanyl-D-alanine + UDP-N-acetyl-alpha-D-glucosamine <=> Undecaprenyl-diphospho-N-acetylmuramoyl-(N-acetylglucosamine)-L-alanyl-D-glutamyl-meso-2,6-diaminopimeloyl-D-alanyl-D-alanine + UDP (R05032, EC 2.4.1.227). Catalysed by UDP-N-acetylglucosamine--N-acetylmuramyl-(pentapeptide) pyrophosphoryl-undecaprenol N-acetylglucosamine transferase: murG (SPC_0137).
* UDP-glucose <=> D-Glucose 1-phosphate. UDP-glucose + H2O <=> UMP + D-Glucose 1-phosphate (R00287, EC 3.6.1.9). Catalysed by nucleoside triphosphate diphosphatase: mazG.
* Sucrose <=> D-Glucose + D-Fructose. Sucrose + H2O <=> D-Fructose + D-Glucose (R00801, EC 3.2.1.20). Catalysed by alpha-glucosidase: malZ (SPC_0412).
* alpha,alpha-Trehalose <=> D-Glucose. alpha,alpha-Trehalose + H2O <=> 2 D-Glucose (R00010, EC 3.2.1.28). Catalysed by alpha,alpha-trehalase: treA (SPC_1933), treF (SPC_3677).
* UDP-glucose <=> alpha,alpha'-Trehalose 6-phosphate. UDP-glucose + alpha-D-Glucose 6-phosphate <=> UDP + alpha,alpha'-Trehalose 6-phosphate (R02737, EC 2.4.1.15). Catalysed by trehalose 6-phosphate synthase: otsA (SPC_1785).
* alpha,alpha'-Trehalose 6-phosphate <=> D-Glucose. H2O + alpha,alpha'-Trehalose 6-phosphate <=> D-Glucose + D-Glucose 6-phosphate (R00837, EC 3.2.1.93). Catalysed by trehalose-6-phosphate hydrolase: treC (SPC_4586).
* alpha,alpha'-Trehalose 6-phosphate <=> alpha,alpha-Trehalose. alpha,alpha'-Trehalose 6-phosphate + H2O <=> alpha,alpha-Trehalose + Orthophosphate (R02778, EC 3.1.3.12). Catalysed by trehalose 6-phosphate phosphatase: otsB (SPC_1784).
* UDP-glucose <=> Cellulose. UDP-glucose + Cellulose <=> UDP + Cellulose (R02889, EC 2.4.1.12). Catalysed by cellulose synthase (UDP-forming): yhjO (SPC_3694).
* Cellobiose <=> D-Glucose. Cellobiose + H2O <=> 2 D-Glucose (R00306, EC 3.2.1.21). Catalysed by beta-glucosidase: bglX.
* Cellodextrin <=> Cellobiose. Cellodextrin + (n-2) H2O <=> (n-2) D-Glucose + Cellobiose (R02887, EC 3.2.1.21). Catalysed by beta-glucosidase: bglX.
* beta-D-Glucoside <=> D-Glucose. beta-D-Glucoside + H2O <=> D-Glucose + ROH (R03527, EC 3.2.1.21). Catalysed by beta-glucosidase: bglX.
* D-Glucarate <=> 5-Dehydro-4-deoxy-D-glucarate. D-Glucarate <=> 5-Dehydro-4-deoxy-D-glucarate + H2O (R02752, EC 4.2.1.40). Catalysed by glucarate dehydratase: ygcX (SPC_3017).
* 5-Dehydro-4-deoxy-D-glucarate <=> 2-Hydroxy-3-oxopropanoate. 5-Dehydro-4-deoxy-D-glucarate <=> Pyruvate + 2-Hydroxy-3-oxopropanoate (R02754, EC 4.1.2.20). Catalysed by 2-dehydro-3-deoxyglucarate aldolase: garL.
* D-Glucarate <=> 2-Dehydro-3-deoxy-D-glucarate. D-Glucarate <=> 2-Dehydro-3-deoxy-D-glucarate + H2O (R08056, EC 4.2.1.40). Catalysed by glucarate dehydratase: ygcX.
* L-Gulonate <=> D-Fructuronate. L-Gulonate + NAD+ <=> D-Fructuronate + NADH + H+ (R10848, EC 1.1.1.380). Catalysed by L-gulonate 5-dehydrogenase: rspB (SPC_2223).
* 3-Dehydro-L-gulonate <=> (4R,5S)-4,5,6-Trihydroxy-2,3-dioxohexanoate. 3-Dehydro-L-gulonate + NAD+ <=> (4R,5S)-4,5,6-Trihydroxy-2,3-dioxohexanoate + NADH + H+ (R02637, EC 1.1.1.130). Catalysed by 3-dehydro-L-gulonate 2-dehydrogenase: yiaK (SPC_3748).
* 3-Dehydro-L-gulonate <=> (4R,5S)-4,5,6-Trihydroxy-2,3-dioxohexanoate. 3-Dehydro-L-gulonate + NADP+ <=> (4R,5S)-4,5,6-Trihydroxy-2,3-dioxohexanoate + NADPH + H+ (R02639, EC 1.1.1.130). Catalysed by 3-dehydro-L-gulonate 2-dehydrogenase: yiaK.
* 3-Dehydro-L-gulonate <=> 3-Dehydro-L-gulonate 6-phosphate. 3-Dehydro-L-gulonate + ATP <=> 3-Dehydro-L-gulonate 6-phosphate + ADP (R07127, EC 2.7.1.53). Catalysed by L-xylulokinase: lyxK (SPC_3754).
* L-Xylulose <=> L-Xylulose 5-phosphate. ATP + L-Xylulose <=> ADP + L-Xylulose 5-phosphate (R01901, EC 2.7.1.53). Catalysed by L-xylulokinase: lyxK.
* L-Xylulose <=> L-Xylulose 1-phosphate. ATP + L-Xylulose <=> ADP + L-Xylulose 1-phosphate (R01902, EC 2.7.1.5). Catalysed by rhamnulokinase: rhaB (SPC_4151).
* L-Xylulose 1-phosphate <=> Glycolaldehyde. L-Xylulose 1-phosphate <=> Glycerone phosphate + Glycolaldehyde (R01785, EC 4.1.2.19). Catalysed by rhamnulose-1-phosphate aldolase: rhaD (SPC_4149).
* O-Succinyl-L-homoserine <=> 2-Oxobutanoate. O-Succinyl-L-homoserine + H2O <=> 2-Oxobutanoate + Succinate + Ammonia (R00999, EC 2.5.1.48). Catalysed by cystathionine gamma-synthase: metB.
* O-Succinyl-L-homoserine <=> L-Homocysteine. O-Succinyl-L-homoserine + Hydrogen sulfide <=> L-Homocysteine + Succinate (R01288, EC 2.5.1.48). Catalysed by cystathionine gamma-synthase: metB.
* Indolepyruvate <=> Indole-3-acetaldehyde. Indolepyruvate <=> Indole-3-acetaldehyde + CO2 (R01974, EC 4.1.1.74). Catalysed by indolepyruvate decarboxylase: SPC_1250.
* 3-Hydroxyanthranilate <=> Cinnavalininate. 2 3-Hydroxyanthranilate + 4 Oxygen <=> Cinnavalininate + 2 Superoxide + 2 Hydrogen peroxide + 2 H+ (R02670, EC 1.11.1.21, 1.11.1.6). Catalysed by catalase: katE (SPC_2412); catalase-peroxidase: katG.
* Nicotinate D-ribonucleotide <=> Nicotinate. Nicotinate D-ribonucleotide + Diphosphate + ADP + Orthophosphate <=> Nicotinate + 5-Phospho-alpha-D-ribose 1-diphosphate + ATP + H2O + H+ (R01724, EC 6.3.4.21). Catalysed by nicotinate phosphoribosyltransferase: pncB (SPC_1006).
* Nicotinate <=> Nicotinamide. Nicotinamide + H2O <=> Nicotinate + Ammonia (R01268, EC 3.5.1.19). Catalysed by nicotinamidase/pyrazinamidase: pncA (SPC_2439).
* Nicotinate D-ribonucleotide <=> Deamino-NAD+. Deamino-NAD+ + H2O <=> AMP + Nicotinate D-ribonucleotide (R03004, EC 3.6.1.22, 3.6.1.9). Catalysed by NAD+ diphosphatase: nudC (SPC_3997); nucleoside triphosphate diphosphatase: mazG.
* Nicotinate D-ribonucleotide <=> Nicotinate D-ribonucleoside. Nicotinate D-ribonucleotide + H2O <=> Nicotinate D-ribonucleoside + Orthophosphate (R03346, EC 3.1.3.5). Catalysed by 5'-nucleotidase: nagD; 5'/3'-nucleotidase: surE; 5'-nucleotidase / UDP-sugar diphosphatase: ushA.
* Nicotinate D-ribonucleoside <=> Nicotinate. Nicotinate D-ribonucleoside + Orthophosphate <=> Nicotinate + alpha-D-Ribose 1-phosphate + H+ (R02295, EC 2.4.2.1). Catalysed by purine-nucleoside phosphorylase: xapA; purine-nucleoside phosphorylase: deoD.
* NAD+ <=> NADP+. ATP + NAD+ <=> ADP + NADP+ (R00104, EC 2.7.1.23). Catalysed by NAD+ kinase: ppnK (SPC_2793).
* NAD+ <=> NADP+. NADPH + NAD+ <=> NADP+ + NADH (R00112, EC 1.6.1.1). Catalysed by NAD(P) transhydrogenase: udhA (SPC_4234).
* NAD+ <=> Nicotinamide. NAD+ + Histone N6-acetyl-L-lysine + H2O <=> Nicotinamide + Histone-L-lysine + O-Acetyl-ADP-ribose + H+ (R10633, EC 2.3.1.286). Catalysed by NAD-dependent protein deacetylase/lipoamidase: cobB (SPC_2524).
* NAD+ <=> Nicotinamide. NAD+ + Protein N6-acetyl-L-lysine + H2O <=> Nicotinamide + Protein lysine + O-Acetyl-ADP-ribose + H+ (R10634, EC 2.3.1.286). Catalysed by NAD-dependent protein deacetylase/lipoamidase: cobB.
* NAD+ <=> NADP+. NADPH + NAD+ + H+ <=> NADP+ + NADH + H+ (R13176, EC 7.1.1.1). Catalysed by proton-translocating NAD(P)+ transhydrogenase subunit alpha: pntA (SPC_2252); proton-translocating NAD(P)+ transhydrogenase subunit beta: pntB (SPC_2251).
* dGDP <=> dGTP. dGTP + Pyruvate <=> dGDP + Phosphoenolpyruvate (R01858, EC 2.7.1.40). Catalysed by pyruvate kinase: pykA, pykF.
* dGDP <=> dGMP. ATP + dGMP <=> ADP + dGDP (R02090, EC 2.7.4.8). Catalysed by guanylate kinase: gmk.
* dCDP <=> dCMP. ATP + dCMP <=> ADP + dCDP (R01665, EC 2.7.4.25). Catalysed by CMP/dCMP kinase: cmk.
* 2-(alpha-D-Mannosyl)-3-phosphoglycerate <=> 2-O-(alpha-D-Mannosyl)-D-glycerate. 2-(alpha-D-Mannosyl)-3-phosphoglycerate + H2O <=> 2-O-(alpha-D-Mannosyl)-D-glycerate + Orthophosphate (R05790, EC 3.1.3.70). Catalysed by mannosyl-3-phosphoglycerate phosphatase: yedP (SPC_1729).
* L-Alanine <=> D-Alanine (R00401, EC 5.1.1.1). Catalysed by alanine racemase: alr (SPC_1927), alr (SPC_4308).
* Formate <=> CO2. Formate + NAD+ <=> H+ + CO2 + NADH (R00519, EC 1.17.1.9). Catalysed by formate dehydrogenase iron-sulfur subunit: fdoH (SPC_4139); formate dehydrogenase subunit gamma: fdoI (SPC_4138).
* L-Citrulline <=> L-Arginine. L-Arginine + H2O <=> L-Citrulline + Ammonia (R00552, EC 3.5.3.6). Catalysed by arginine deiminase: SPC_4599.
* L-Arginine <=> D-Arginine (R00567, EC 5.1.1.10). Catalysed by amino-acid racemase: ygeA.
* Indole <=> L-Tryptophan. L-Serine + Indole <=> L-Tryptophan + H2O (R00674, EC 4.2.1.20). Catalysed by tryptophan synthase alpha chain: trpA; tryptophan synthase beta chain: trpB.
* 3-Dehydroshikimate <=> Shikimate. Shikimate + NAD+ <=> 3-Dehydroshikimate + NADH + H+ (R06847, EC 1.1.1.282). Catalysed by quinate/shikimate dehydrogenase: aroE.
* Pyridoxal phosphate <=> Pyridoxamine phosphate. Pyridoxamine phosphate + H2O + Oxygen <=> Pyridoxal phosphate + Ammonia + Hydrogen peroxide (R00277, EC 1.4.3.5). Catalysed by pyridoxamine 5'-phosphate oxidase: pdxH.
* Pyridoxamine phosphate <=> Pyridoxamine. ATP + Pyridoxamine <=> ADP + Pyridoxamine phosphate (R02493, EC 2.7.1.35). Catalysed by pyridoxine kinase: pdxK, pdxY.
* D-Glucono-1,5-lactone <=> D-Glucose. D-Glucose + Ubiquinone <=> D-Glucono-1,5-lactone + Ubiquinol (R06620, EC 1.1.5.2). Catalysed by quinoprotein glucose dehydrogenase: gcd (SPC_0182).
* D-Gluconic acid <=> 6-Phospho-D-gluconate. ATP + D-Gluconic acid <=> ADP + 6-Phospho-D-gluconate (R01737, EC 2.7.1.12). Catalysed by gluconokinase: gntK (SPC_3610), idnK (SPC_4617).
* 2-Dehydro-3-deoxy-D-gluconate <=> (4S)-4,6-Dihydroxy-2,5-dioxohexanoate. 2-Dehydro-3-deoxy-D-gluconate + NAD+ <=> (4S)-4,6-Dihydroxy-2,5-dioxohexanoate + NADH + H+ (R01542, EC 1.1.1.127). Catalysed by 2-dehydro-3-deoxy-D-gluconate 5-dehydrogenase: kduD (SPC_3076).
* O-Phospho-L-serine <=> L-Cysteine. O-Phospho-L-serine + Hydrogen sulfide <=> L-Cysteine + Orthophosphate (R07274, EC 2.5.1.47). Catalysed by cysteine synthase: SPC_0472, cysK.
* Thiamine <=> Thiamin monophosphate. ATP + Thiamine <=> ADP + Thiamin monophosphate (R02134, EC 2.7.1.89). Catalysed by thiamine kinase: ycfN (SPC_2538).

The pathway described above: Metabolic pathways - Salmonella enterica subsp. enterica serovar Paratyphi C
KEGG pathway sei01100
